Pathway: Degradation of aromatic compounds - Saccharolobus shibatae
KEGG pathway sshi01220
Organism: Saccharolobus shibatae (Prokaryotes > Archaea > Thermoproteota > Saccharolobus)
Projected from a reference pathway through KEGG orthologs, so not all of it need apply to this organism.
Class: Pathway map

Microorganisms are known to be capable of degrading diverse chemical substances including man-made chemicals in the environment that are mostly aromatic compounds. This diagram illustrates combination patterns of reaction modules for biodegradation of aromatic compounds, consisting of three main types of ring dihydroxylation modules, followed by meta- or ortho-cleavage modules, together with an optional preprocessing module for converting methyl group to carboxyl group on the aromatic ring.

Reactions
- trans-Cinnamate => cis-3-(3-Carboxyethenyl)-3,5-cyclohexadiene-1,2-diol. trans-Cinnamate + Oxygen + NADH + H+ <=> cis-3-(3-Carboxyethenyl)-3,5-cyclohexadiene-1,2-diol + NAD+ (R06783, EC 1.14.12.19). Catalysed by 3-phenylpropionate/trans-cinnamate dioxygenase ferredoxin reductase component: J5U23_02012, J5U23_02035.
- Benzoate => (1R,6S)-1,6-Dihydroxycyclohexa-2,4-diene-1-carboxylate. Benzoate + NADH + H+ + Oxygen <=> (1R,6S)-1,6-Dihydroxycyclohexa-2,4-diene-1-carboxylate + NAD+ (R05621, EC 1.14.12.10). Catalysed by benzoate/toluate 1,2-dioxygenase subunit alpha: J5U23_01786, J5U23_01796; benzoate/toluate 1,2-dioxygenase subunit beta: J5U23_01789.
- Toluate => cis-1,2-Dihydroxy-4-methylcyclohexa-3,5-diene-1-carboxylate. Toluate + Oxygen + NADH + H+ <=> cis-1,2-Dihydroxy-4-methylcyclohexa-3,5-diene-1-carboxylate + NAD+ (R05290, EC 1.14.12.-). Catalysed by benzoate/toluate 1,2-dioxygenase subunit alpha: J5U23_01786, J5U23_01796; benzoate/toluate 1,2-dioxygenase subunit beta: J5U23_01789.
- o-Toluate => 1,2-Dihydroxy-6-methylcyclohexa-3,5-dienecarboxylate. o-Toluate + Oxygen + NADH + H+ <=> 1,2-Dihydroxy-6-methylcyclohexa-3,5-dienecarboxylate + NAD+ (R05428, EC 1.14.12.-). Catalysed by benzoate/toluate 1,2-dioxygenase subunit alpha: J5U23_01786, J5U23_01796; benzoate/toluate 1,2-dioxygenase subunit beta: J5U23_01789.
- m-Methylbenzoate => 1,6-Dihydroxy-5-methylcyclohexa-2,4-dienecarboxylate. m-Methylbenzoate + NADH + Oxygen + H+ <=> 1,6-Dihydroxy-5-methylcyclohexa-2,4-dienecarboxylate + NAD+ (R05665, EC 1.14.12.-). Catalysed by benzoate/toluate 1,2-dioxygenase subunit alpha: J5U23_01786, J5U23_01796; benzoate/toluate 1,2-dioxygenase subunit beta: J5U23_01789.
- 2-Oxo-2,3-dihydrofuran-5-acetate => 3-Oxoadipate. 2-Oxo-2,3-dihydrofuran-5-acetate + H2O <=> 3-Oxoadipate (R02991, EC 3.1.1.24). Catalysed by 3-oxoadipate enol-lactonase: J5U23_00148.
- Toluene => Benzyl alcohol. Benzyl alcohol + 2 Oxidized ferredoxin + H2O <=> Toluene + Oxygen + 2 Reduced ferredoxin + 2 H+ (R02550, EC 1.14.13.-). Catalysed by toluene monooxygenase system protein A: J5U23_02013, J5U23_02014; toluene monooxygenase system ferredoxin subunit: J5U23_02016; toluene monooxygenase system protein D: J5U23_02017; toluene monooxygenase system protein E: J5U23_02018.
- Toluate => cis-1,2-Dihydroxy-4-methylcyclohexa-3,5-diene-1-carboxylate. Toluate + Oxygen + NADPH + H+ <=> cis-1,2-Dihydroxy-4-methylcyclohexa-3,5-diene-1-carboxylate + NADP+ (R05291, EC 1.14.12.-). Catalysed by benzoate/toluate 1,2-dioxygenase subunit alpha: J5U23_01786, J5U23_01796; benzoate/toluate 1,2-dioxygenase subunit beta: J5U23_01789.
- 2-Carboxy-2,5-dihydro-5-oxofuran-2-acetate => 2-Oxo-2,3-dihydrofuran-5-acetate. 2-Carboxy-2,5-dihydro-5-oxofuran-2-acetate <=> 2-Oxo-2,3-dihydrofuran-5-acetate + CO2 (R03470, EC 4.1.1.44). Catalysed by 4-carboxymuconolactone decarboxylase: J5U23_00594.
- Benzoate => (1R,6S)-1,6-Dihydroxycyclohexa-2,4-diene-1-carboxylate. Benzoate + NADPH + H+ + Oxygen <=> (1R,6S)-1,6-Dihydroxycyclohexa-2,4-diene-1-carboxylate + NADP+ (R05622, EC 1.14.12.10). Catalysed by benzoate/toluate 1,2-dioxygenase subunit alpha: J5U23_01786, J5U23_01796; benzoate/toluate 1,2-dioxygenase subunit beta: J5U23_01789.
- Toluene => 3-Cresol. Toluene + Oxygen + NADPH + H+ <=> 3-Cresol + NADP+ + H2O (R03562, EC 1.14.13.-). Catalysed by toluene monooxygenase system protein A: J5U23_02013, J5U23_02014; toluene monooxygenase system ferredoxin subunit: J5U23_02016; toluene monooxygenase system protein D: J5U23_02017; toluene monooxygenase system protein E: J5U23_02018.
- Toluene => 4-Cresol. Toluene + NADH + H+ + Oxygen <=> 4-Cresol + NAD+ + H2O (R05666, EC 1.14.13.236). Catalysed by toluene monooxygenase system protein A: J5U23_02013, J5U23_02014; toluene monooxygenase system ferredoxin subunit: J5U23_02016; toluene monooxygenase system protein D: J5U23_02017; toluene monooxygenase system protein E: J5U23_02018.
- Phenol => 4-Hydroxybenzoate. 4-Hydroxybenzoate <=> Phenol + CO2 (R01238, EC 4.1.1.61). Catalysed by flavin prenyltransferase: J5U23_03001.
- 4-Hydroxyphenylacetate => 3,4-Dihydroxyphenylacetate. 4-Hydroxyphenylacetate + Oxygen + NADH + H+ <=> 3,4-Dihydroxyphenylacetate + NAD+ + H2O (R02698, EC 1.14.14.9). Catalysed by 4-hydroxyphenylacetate 3-monooxygenase: J5U23_02208.
- 2-Chloromaleylacetate => 2-Maleylacetate. 2-Chloromaleylacetate + NADH <=> 2-Maleylacetate + NAD+ + Cl- (R05355, EC 1.3.1.32). Catalysed by maleylacetate reductase: J5U23_01277, J5U23_01797.
- Phenylpropanoate => cis-3-(Carboxy-ethyl)-3,5-cyclo-hexadiene-1,2-diol. Phenylpropanoate + Oxygen + NADH + H+ <=> cis-3-(Carboxy-ethyl)-3,5-cyclo-hexadiene-1,2-diol + NAD+ (R06782, EC 1.14.12.19). Catalysed by 3-phenylpropionate/trans-cinnamate dioxygenase ferredoxin reductase component: J5U23_02012, J5U23_02035.
- 1-Hydroxymethylnaphthalene => 1-Naphthaldehyde. 1-Hydroxymethylnaphthalene + NAD+ <=> 1-Naphthaldehyde + NADH + H+ (R06917, EC 1.1.1.1). Catalysed by alcohol dehydrogenase: J5U23_02007; alcohol dehydrogenase, propanol-preferring: J5U23_01286, J5U23_01336, J5U23_02007.
- (2-Naphthyl)methanol => 2-Naphthaldehyde. (2-Naphthyl)methanol + NAD+ <=> 2-Naphthaldehyde + NADH + H+ (R06927, EC 1.1.1.1). Catalysed by alcohol dehydrogenase: J5U23_02007; alcohol dehydrogenase, propanol-preferring: J5U23_01286, J5U23_01336, J5U23_02007.
- 2-Bromomaleylacetate => 2-Maleylacetate. 2-Bromomaleylacetate + NADH + H+ <=> 2-Maleylacetate + NAD+ + Bromide (R07781, EC 1.3.1.32). Catalysed by maleylacetate reductase: J5U23_01277, J5U23_01797.
- 2-Fluorobenzoate => 6-Fluorocyclohexadiene-cis,cis-1,2-diol-1-carboxylate. 2-Fluorobenzoate + NADH + H+ + Oxygen <=> 6-Fluorocyclohexadiene-cis,cis-1,2-diol-1-carboxylate + NAD+ (R08101, EC 1.14.12.10). Catalysed by benzoate/toluate 1,2-dioxygenase subunit alpha: J5U23_01786, J5U23_01796; benzoate/toluate 1,2-dioxygenase subunit beta: J5U23_01789.
- 3-Fluorobenzoate => 5-Fluorocyclohexadiene-cis,cis-1,2-diol-1-carboxylate. 3-Fluorobenzoate + NADH + H+ + Oxygen <=> 5-Fluorocyclohexadiene-cis,cis-1,2-diol-1-carboxylate + NAD+ (R08109, EC 1.14.12.10). Catalysed by benzoate/toluate 1,2-dioxygenase subunit alpha: J5U23_01786, J5U23_01796; benzoate/toluate 1,2-dioxygenase subunit beta: J5U23_01789.
- 4-Fluorobenzoate => 4-Fluorocyclohexadiene-cis,cis-1,2-diol-1-carboxylate. 4-Fluorobenzoate + NADH + H+ + Oxygen <=> 4-Fluorocyclohexadiene-cis,cis-1,2-diol-1-carboxylate + NAD+ (R08110, EC 1.14.12.10). Catalysed by benzoate/toluate 1,2-dioxygenase subunit alpha: J5U23_01786, J5U23_01796; benzoate/toluate 1,2-dioxygenase subunit beta: J5U23_01789.
